2-Oxocarboxylic acid metabolism - Diaphorobacter limosus
KEGG pathway dls01210
Organism: Diaphorobacter limosus (Prokaryotes > Bacteria > Betaproteobacteria > Diaphorobacter)
The steps and any description are KEGG's general ones. This genome's genes are matched to them by orthology.
Class: Pathway map

[Valine/isoleucine biosynthesis, pyruvate => valine / 2-oxobutanoate => isoleucine (module M00019, complete in this genome)]
1) Pyruvate => (S)-2-Acetolactate. (S)-2-Acetolactate + CO2 <=> 2 Pyruvate (R00226, EC 2.2.1.6). Catalysed by acetolactate synthase I/II/III large subunit: P4826_02515, P4826_05255, P4826_15485; acetolactate synthase I/III small subunit: ilvN (P4826_05250).
2) (S)-2-Acetolactate <=> 3-Hydroxy-3-methyl-2-oxobutanoic acid (R05071, EC 1.1.1.86). Catalysed by ketol-acid reductoisomerase: ilvC (P4826_05245).
3) 3-Hydroxy-3-methyl-2-oxobutanoic acid => (R)-2,3-Dihydroxy-3-methylbutanoate. (R)-2,3-Dihydroxy-3-methylbutanoate + NADP+ <=> 3-Hydroxy-3-methyl-2-oxobutanoic acid + NADPH + H+ (R04440, EC 1.1.1.86). Catalysed by ketol-acid reductoisomerase: ilvC.
Alternative to steps 2-3: (S)-2-Acetolactate => (R)-2,3-Dihydroxy-3-methylbutanoate. (R)-2,3-Dihydroxy-3-methylbutanoate + NADP+ <=> (S)-2-Acetolactate + NADPH + H+ (R04439, EC 1.1.1.86). Catalysed by ketol-acid reductoisomerase: ilvC.
4) (R)-2,3-Dihydroxy-3-methylbutanoate => 3-Methyl-2-oxobutanoic acid. (R)-2,3-Dihydroxy-3-methylbutanoate <=> 3-Methyl-2-oxobutanoic acid + H2O (R04441, EC 4.2.1.9). Catalysed by dihydroxy-acid dehydratase: ilvD (P4826_18225), ilvD (P4826_18230).
5) 3-Methyl-2-oxobutanoic acid <=> L-Valine. L-Valine + 2-Oxoglutarate <=> 3-Methyl-2-oxobutanoic acid + L-Glutamate (R01214, EC 2.6.1.42). Catalysed by branched-chain amino acid aminotransferase: P4826_11705.
6) New starting compound: 2-Oxobutanoate => (S)-2-Aceto-2-hydroxybutanoate. Pyruvate + 2-Oxobutanoate <=> (S)-2-Aceto-2-hydroxybutanoate + CO2 (R08648, EC 2.2.1.6). Catalysed by acetolactate synthase I/II/III large subunit: P4826_02515, P4826_05255, P4826_15485; acetolactate synthase I/III small subunit: ilvN.
7) (S)-2-Aceto-2-hydroxybutanoate <=> (R)-3-Hydroxy-3-methyl-2-oxopentanoate (R05069, EC 1.1.1.86). Catalysed by ketol-acid reductoisomerase: ilvC.
8) (R)-3-Hydroxy-3-methyl-2-oxopentanoate => (R)-2,3-Dihydroxy-3-methylpentanoate. (R)-2,3-Dihydroxy-3-methylpentanoate + NADP+ <=> (R)-3-Hydroxy-3-methyl-2-oxopentanoate + NADPH + H+ (R05068, EC 1.1.1.86). Catalysed by ketol-acid reductoisomerase: ilvC.
9) (R)-2,3-Dihydroxy-3-methylpentanoate => (S)-3-Methyl-2-oxopentanoic acid. (R)-2,3-Dihydroxy-3-methylpentanoate <=> (S)-3-Methyl-2-oxopentanoic acid + H2O (R05070, EC 4.2.1.9). Catalysed by dihydroxy-acid dehydratase: ilvD.
10) (S)-3-Methyl-2-oxopentanoic acid <=> L-Isoleucine. L-Isoleucine + 2-Oxoglutarate <=> (S)-3-Methyl-2-oxopentanoic acid + L-Glutamate (R02199, EC 2.6.1.42). Catalysed by branched-chain amino acid aminotransferase: P4826_11705.

[Citrate cycle, first carbon oxidation, oxaloacetate => 2-oxoglutarate (module M00010, complete in this genome)]
1) Oxaloacetate + Acetyl-CoA => Citrate. Citrate + CoA <=> Acetyl-CoA + H2O + Oxaloacetate (R00351, EC 2.3.3.1, 2.3.3.5). Catalysed by citrate synthase: gltA (P4826_02055); 2-methylcitrate synthase: prpC (P4826_14310).
2) Citrate => Isocitrate. Citrate <=> cis-Aconitate + H2O (R01325, EC 4.2.1.3). Catalysed by aconitate hydratase 2 / 2-methylisocitrate dehydratase: acnB (P4826_02105); aconitate hydratase A / 2-methylisocitrate dehydratase: P4826_07160. Then: Isocitrate <=> cis-Aconitate + H2O (R01900, EC 4.2.1.3). Catalysed by aconitate hydratase 2 / 2-methylisocitrate dehydratase: acnB; aconitate hydratase A / 2-methylisocitrate dehydratase: P4826_07160. Alternatively: Citrate <=> Isocitrate (R01324, EC 4.2.1.3). Catalysed by aconitate hydratase 2 / 2-methylisocitrate dehydratase: acnB; aconitate hydratase A / 2-methylisocitrate dehydratase: P4826_07160.
3) Isocitrate => 2-Oxoglutarate. Isocitrate + NADP+ <=> Oxalosuccinate + NADPH + H+ (R01899, EC 1.1.1.42). Catalysed by isocitrate dehydrogenase: icd (P4826_05520), P4826_05535. Then: Oxalosuccinate <=> 2-Oxoglutarate + CO2 (R00268, EC 1.1.1.42). Catalysed by isocitrate dehydrogenase: icd, P4826_05535. Alternatively: Isocitrate + NADP+ <=> 2-Oxoglutarate + CO2 + NADPH + H+ (R00267, EC 1.1.1.42). Catalysed by isocitrate dehydrogenase: icd, P4826_05535.

[Ornithine biosynthesis, glutamate => ornithine (module M00028, complete in this genome)]
1) L-Glutamate => N-Acetyl-L-glutamate. Acetyl-CoA + L-Glutamate <=> CoA + N-Acetyl-L-glutamate (R00259, EC 2.3.1.1). Catalysed by glutamate N-acetyltransferase / amino-acid N-acetyltransferase: argJ (P4826_16875); amino-acid N-acetyltransferase: argA (P4826_03180).
2) N-Acetyl-L-glutamate => N-Acetyl-L-glutamate 5-phosphate. ATP + N-Acetyl-L-glutamate <=> ADP + N-Acetyl-L-glutamate 5-phosphate (R02649, EC 2.7.2.8). Catalysed by acetylglutamate kinase: argB (P4826_15860).
3) N-Acetyl-L-glutamate 5-phosphate => N-Acetyl-L-glutamate 5-semialdehyde. N-Acetyl-L-glutamate 5-semialdehyde + Orthophosphate + NADP+ <=> N-Acetyl-L-glutamate 5-phosphate + NADPH + H+ (R03443, EC 1.2.1.38). Catalysed by N-acetyl-gamma-glutamyl-phosphate reductase: argC (P4826_13740).
4) N-Acetyl-L-glutamate 5-semialdehyde => N-Acetylornithine. N-Acetylornithine + 2-Oxoglutarate <=> N-Acetyl-L-glutamate 5-semialdehyde + L-Glutamate (R02283, EC 2.6.1.11). Catalysed by acetylornithine/N-succinyldiaminopimelate aminotransferase: P4826_07005.
5) N-Acetylornithine => L-Ornithine. N-Acetylornithine + L-Glutamate <=> L-Ornithine + N-Acetyl-L-glutamate (R02282, EC 2.3.1.35). Catalysed by glutamate N-acetyltransferase / amino-acid N-acetyltransferase: argJ.

[Leucine biosynthesis, 2-oxoisovalerate => 2-oxoisocaproate (module M00432, complete in this genome)]
1) 3-Methyl-2-oxobutanoic acid + Acetyl-CoA => alpha-Isopropylmalate. alpha-Isopropylmalate + CoA <=> Acetyl-CoA + 3-Methyl-2-oxobutanoic acid + H2O (R01213, EC 2.3.3.13). Catalysed by 2-isopropylmalate synthase: P4826_05190, leuA (P4826_05195).
2) alpha-Isopropylmalate => (2R,3S)-3-Isopropylmalate. alpha-Isopropylmalate <=> 2-Isopropylmaleate + H2O (R03968, EC 4.2.1.33). Catalysed by 3-isopropylmalate/(R)-2-methylmalate dehydratase large subunit: leuC (P4826_07515); 3-isopropylmalate/(R)-2-methylmalate dehydratase small subunit: leuD (P4826_07525). Then: (2R,3S)-3-Isopropylmalate <=> 2-Isopropylmaleate + H2O (R04001, EC 4.2.1.33). Catalysed by 3-isopropylmalate/(R)-2-methylmalate dehydratase large subunit: leuC; 3-isopropylmalate/(R)-2-methylmalate dehydratase small subunit: leuD.
3) (2R,3S)-3-Isopropylmalate => 4-Methyl-2-oxopentanoate. (2R,3S)-3-Isopropylmalate + NAD+ <=> (2S)-2-Isopropyl-3-oxosuccinate + NADH + H+ (R04426, EC 1.1.1.85). Catalysed by 3-isopropylmalate dehydrogenase: leuB (P4826_07530). Then: 4-Methyl-2-oxopentanoate + CO2 <=> (2S)-2-Isopropyl-3-oxosuccinate (R01652). Non-enzymatic.

[Isoleucine biosynthesis, pyruvate => 2-oxobutanoate (module M00535, partly present)]
1) Pyruvate => (R)-2-Methylmalate. Reaction R07399. No gene is listed for this step.
2) (R)-2-Methylmalate => 2-Methylmaleate. (R)-2-Methylmalate <=> 2-Methylmaleate + H2O (R03896, EC 4.2.1.35). Catalysed by 3-isopropylmalate/(R)-2-methylmalate dehydratase large subunit: leuC; 3-isopropylmalate/(R)-2-methylmalate dehydratase small subunit: leuD.
3) 2-Methylmaleate => D-erythro-3-Methylmalate. 2-Methylmaleate + H2O <=> D-erythro-3-Methylmalate (R03898, EC 4.2.1.35). Catalysed by 3-isopropylmalate/(R)-2-methylmalate dehydratase large subunit: leuC; 3-isopropylmalate/(R)-2-methylmalate dehydratase small subunit: leuD.
4) D-erythro-3-Methylmalate => 2-Oxobutanoate. 2-Oxobutanoate + CO2 + NADH + H+ <=> D-erythro-3-Methylmalate + NAD+ (R00994, EC 1.1.1.85). Catalysed by 3-isopropylmalate dehydrogenase: leuB.

[Further reactions]
L-Aspartate => 4-Phospho-L-aspartate. ATP + L-Aspartate <=> ADP + 4-Phospho-L-aspartate (R00480, EC 2.7.2.4). Catalysed by aspartate kinase: P4826_01410.
4-Phospho-L-aspartate => L-Aspartate 4-semialdehyde. L-Aspartate 4-semialdehyde + Orthophosphate + NADP+ <=> 4-Phospho-L-aspartate + NADPH + H+ (R02291, EC 1.2.1.11). Catalysed by aspartate-semialdehyde dehydrogenase: asd (P4826_07535).
2-Oxoglutarate <=> L-Glutamate. L-Alanine + 2-Oxoglutarate <=> Pyruvate + L-Glutamate (R00258, EC 2.6.1.2). Catalysed by alanine-synthesizing transaminase: P4826_18490.
2-Oxoglutarate => Succinyl-CoA. 2-Oxoglutarate + CoA + NAD+ <=> Succinyl-CoA + CO2 + NADH + H+ (R08549, EC 1.2.1.105). Catalysed by 2-oxoglutarate dehydrogenase E1 component: P4826_06200; dihydrolipoyl dehydrogenase: lpdA (P4826_06190), lpdA (P4826_14040), lpdA (P4826_15450); 2-oxoglutarate dehydrogenase E2 component (dihydrolipoamide succinyltransferase): odhB (P4826_06195).
2-Oxoadipate => Glutaryl-CoA. 2-Oxoadipate + CoA + NAD+ <=> Glutaryl-CoA + CO2 + NADH + H+ (R01933, EC 1.2.1.-). Catalysed by dihydrolipoyl dehydrogenase: lpdA; 2-oxoglutarate dehydrogenase E2 component (dihydrolipoamide succinyltransferase): odhB.
2-Oxoadipate <=> L-2-Aminoadipate. L-2-Aminoadipate + 2-Oxoglutarate <=> 2-Oxoadipate + L-Glutamate (R01939, EC 2.6.1.39). Catalysed by 2-aminoadipate transaminase: P4826_15290, P4826_19160.
Pyruvate => Acetyl-CoA. Pyruvate + CoA + NAD+ <=> Acetyl-CoA + CO2 + NADH + H+ (R00209, EC 1.2.1.104). Catalysed by pyruvate dehydrogenase E1 component: mdeB (P4826_02005), aceE (P4826_04335); dihydrolipoyl dehydrogenase: lpdA; pyruvate dehydrogenase E2 component (dihydrolipoyllysine-residue acetyltransferase): aceF (P4826_04330).
3-Methyl-2-oxobutanoic acid => 2-Methylpropanoyl-CoA. 3-Methyl-2-oxobutanoic acid + CoA + NAD+ <=> 2-Methylpropanoyl-CoA + CO2 + NADH + H+ (R01210, EC 1.2.1.25). Catalysed by 2-oxoisovalerate dehydrogenase E1 component subunit alpha: P4826_15435; 2-oxoisovalerate dehydrogenase E1 component subunit beta: P4826_15440; dihydrolipoyl dehydrogenase: lpdA; 2-oxoisovalerate dehydrogenase E2 component (dihydrolipoyl transacylase): P4826_15445.
2-Oxobutanoate <=> (S)-2-Aminobutanoate. (S)-2-Aminobutanoate + 2-Oxoglutarate <=> 2-Oxobutanoate + L-Glutamate (R10991, EC 2.6.1.42). Catalysed by branched-chain amino acid aminotransferase: P4826_11705.
(S)-3-Methyl-2-oxopentanoic acid => (S)-2-Methylbutanoyl-CoA. (S)-3-Methyl-2-oxopentanoic acid + CoA + NAD+ <=> (S)-2-Methylbutanoyl-CoA + CO2 + NADH + H+ (R03171, EC 1.2.1.25). Catalysed by 2-oxoisovalerate dehydrogenase E1 component subunit alpha: P4826_15435; 2-oxoisovalerate dehydrogenase E1 component subunit beta: P4826_15440; dihydrolipoyl dehydrogenase: lpdA; 2-oxoisovalerate dehydrogenase E2 component (dihydrolipoyl transacylase): P4826_15445.
alpha-Isopropylmalate => (2R,3S)-3-Isopropylmalate. (2R,3S)-3-Isopropylmalate <=> alpha-Isopropylmalate (R10170, EC 4.2.1.33). Catalysed by 3-isopropylmalate/(R)-2-methylmalate dehydratase large subunit: leuC; 3-isopropylmalate/(R)-2-methylmalate dehydratase small subunit: leuD.
(2R,3S)-3-Isopropylmalate => 4-Methyl-2-oxopentanoate. (2R,3S)-3-Isopropylmalate + NAD+ <=> 4-Methyl-2-oxopentanoate + CO2 + NADH + H+ (R10052, EC 1.1.1.85). Catalysed by 3-isopropylmalate dehydrogenase: leuB.
4-Methyl-2-oxopentanoate <=> L-Leucine. L-Leucine + 2-Oxoglutarate <=> 4-Methyl-2-oxopentanoate + L-Glutamate (R01090, EC 2.6.1.42). Catalysed by branched-chain amino acid aminotransferase: P4826_11705.
4-Methyl-2-oxopentanoate => 3-Methylbutanoyl-CoA. 4-Methyl-2-oxopentanoate + CoA + NAD+ <=> 3-Methylbutanoyl-CoA + CO2 + NADH + H+ (R01651, EC 1.2.1.25). Catalysed by 2-oxoisovalerate dehydrogenase E1 component subunit alpha: P4826_15435; 2-oxoisovalerate dehydrogenase E1 component subunit beta: P4826_15440; dihydrolipoyl dehydrogenase: lpdA; 2-oxoisovalerate dehydrogenase E2 component (dihydrolipoyl transacylase): P4826_15445.
L-Alanine <=> Pyruvate. L-Alanine + Glyoxylate <=> Pyruvate + Glycine (R00369, EC 2.6.1.-). Catalysed by 2-aminoadipate transaminase: P4826_15290, P4826_19160.
2-(2'-Methylthio)ethylmalic acid <=> 3-(2'-Methylthio)ethylmalic acid (R08620, EC 4.2.1.170). Catalysed by 3-isopropylmalate/(R)-2-methylmalate dehydratase large subunit: leuC.
Links 2-Oxo-5-methylthiopentanoic acid and Homomethionine. 2-Oxo-5-methylthiopentanoic acid + L-Amino acid <=> Homomethionine + 2-Oxo acid (R08622, EC 2.6.1.-). Catalysed by branched-chain amino acid aminotransferase: P4826_11705.
2-(3'-Methylthio)propylmalic acid <=> 3-(3'-Methylthio)propylmalic acid (R08624, EC 4.2.1.170). Catalysed by 3-isopropylmalate/(R)-2-methylmalate dehydratase large subunit: leuC.
Links 2-Oxo-6-methylthiohexanoic acid and Dihomomethionine. 2-Oxo-6-methylthiohexanoic acid + L-Amino acid <=> Dihomomethionine + 2-Oxo acid (R08626, EC 2.6.1.-). Catalysed by branched-chain amino acid aminotransferase: P4826_11705.
2-(4'-Methylthio)butylmalic acid <=> 3-(4'-Methylthio)butylmalic acid (R08628, EC 4.2.1.170). Catalysed by 3-isopropylmalate/(R)-2-methylmalate dehydratase large subunit: leuC.
2-(5'-Methylthio)pentylmalic acid <=> 3-(5'-Methylthio)pentylmalic acid (R08634, EC 4.2.1.170). Catalysed by 3-isopropylmalate/(R)-2-methylmalate dehydratase large subunit: leuC.
2-(6'-Methylthio)hexylmalic acid <=> 3-(6'-Methylthio)hexylmalic acid (R08641, EC 4.2.1.170). Catalysed by 3-isopropylmalate/(R)-2-methylmalate dehydratase large subunit: leuC.
2-(7'-Methylthio)heptylmalic acid <=> 3-(7'-Methylthio)heptylmalic acid (R08645, EC 4.2.1.170). Catalysed by 3-isopropylmalate/(R)-2-methylmalate dehydratase large subunit: leuC.

[Modules complete in this genome]
Valine/isoleucine biosynthesis, pyruvate => valine / 2-oxobutanoate => isoleucine (M00019)
Ornithine biosynthesis, glutamate => ornithine (M00028)
Citrate cycle, first carbon oxidation, oxaloacetate => 2-oxoglutarate (M00010)
Citrate cycle, second carbon oxidation, 2-oxoglutarate => oxaloacetate (M00011)
Leucine biosynthesis, 2-oxoisovalerate => 2-oxoisocaproate (M00432)
Pyruvate oxidation, pyruvate => acetyl-CoA (M00307)
